11172 (SBRG/Pseudomonas_putida_GEMs): Aromatic Compounds Degradation, Phenylacetyl CoA Catabolom
Organism: an organism or community that the file does not name
5 reactions and 7 genes.
The model file names no subsystems; reactions are grouped by the subsystem or pathway that their identifiers have in BiGG, VMH, KEGG or MetaCyc, so a group may be only a fragment of its pathway.

1. Phenylpyruvate decarboxylase, EC 4.1.1.-, 4.1.1.43
   H+ + Phenylpyruvate -> CO2 + Phenylacetaldehyde  (cytosol) Closed in the default model.

2. cytochrome c reductase pqq dependent, EC 1.10.2.2
   2 Ferricytochrome c [cytosol] + Reduced pyrroloquinoline-quinone [compartment p] -> 2 Ferrocytochrome c [cytosol] + Pyrroloquinoline-quinone [compartment p]
   Genes: PP_2675

3. glycol dehydrogenase forward rxn ethanol acetaldehyde
   Glycol + Pyrroloquinoline-quinone -> Glycolaldehyde + Reduced pyrroloquinoline-quinone  (compartment p)
   Genes: PP_2674 or PP_2679

4. Phenethylamine pqq oxidoreductase deaminating, EC 1.4.99.4
   H2O + Phenethylamine + Pyrroloquinoline-quinone -> Ammonium + Phenylacetaldehyde + Reduced pyrroloquinoline-quinone  (compartment p)
   Genes: PP_3462 and PP_3461 and PP_3460 and PP_3459

5. PhenylethylalcoholPQQ oxidoreductase, EC 1.1.1.90
   Phenylethyl alcohol + Pyrroloquinoline-quinone -> Phenylacetaldehyde + Reduced pyrroloquinoline-quinone  (compartment p)
   Genes: PP_2674 or PP_2679